One subsystem of SRR9206390.asm1 (Gibbons-Lab/2021_microbiome_course_data), a genome-scale metabolic model of an organism or community that the file does not name: 3 reactions and 2 genes.
The model file names no subsystems; reactions are grouped by the subsystem or pathway that their identifiers have in BiGG, VMH, KEGG or MetaCyc, so a group may be only a fragment of its pathway.

reaction | equation | compartment | EC | gene rule | PMID
L-aspartate oxidase | L-Aspartate + NAD+ => 2 H+ + Iminoaspartate + NADH | cytosol | 1.4.1.21 | k141_62_76 | -
L-aspartate oxidase | L-Aspartate + NADP+ => 2 H+ + Iminoaspartate + NADPH | cytosol | 1.4.1.21 | k141_62_76 | -
NAPRTase (rev) | H+ + Nicotinate + 5-Phospho-alpha-D-ribose 1-diphosphate <=> Nicotinate D-ribonucleotide + Diphosphate | cytosol | 2.4.2.11 | k141_23_327 | -

Genes: k141_62_76, k141_23_327

Subsystem: Nicotinate and nicotinamide metabolism